Amino Acid Metabolism in an organism or community that the file does not name
Subsystem of Mb_iAF692 (ankueken/network_reduction_by_balanced_complexes), a genome-scale metabolic model of an organism or community that the file does not name. It holds 12 reactions and 10 genes.

1. chorismate mutase, EC 5.4.99.5
   chorismate → Prephenate  (cytosol)
   Genes: MBd2844 or MBd2308
   Note: PROTEIN_ASSOCIATION: ( PheA ) or ( AroH )
PROTEIN_CLASS: 5.4.99.5

2. prephenate dehydrogenase, EC 1.3.1.12
   Nicotinamide adenine dinucleotide + Prephenate → 3 4 Hydroxyphenyl pyruvate + CO2 + Nicotinamide adenine dinucleotide reduced  (cytosol)
   Genes: MBd4075
   Note: PROTEIN_ASSOCIATION: TyrA
PROTEIN_CLASS: 1.3.1.12

3. acetylglutamate kinase, EC 2.7.2.8
   N Acetyl L glutamate + ATP → N Acetyl L glutamyl 5 phosphate + ADP  (cytosol)
   Genes: MBd4430
   Note: PROTEIN_ASSOCIATION: ArgB
PROTEIN_CLASS: 2.7.2.8

4. N acetyl g glutamyl phosphate reductase, EC 1.2.1.38
   N Acetyl L glutamyl 5 phosphate + H + Nicotinamide adenine dinucleotide phosphate reduced → N Acetyl L glutamate 5 semialdehyde + Nicotinamide adenine dinucleotide phosphate + Phosphate  (cytosol)
   Genes: MBd1834
   Note: PROTEIN_ASSOCIATION: ArgC
PROTEIN_CLASS: 1.2.1.38

5. N acetyl g glutamyl phosphate reductase, EC 1.2.1.38
   N Acetyl L glutamate 5 semialdehyde + Nicotinamide adenine dinucleotide phosphate + Phosphate → N Acetyl L glutamyl 5 phosphate + H + Nicotinamide adenine dinucleotide phosphate reduced  (cytosol)
   Genes: MBd1834
   Note: PROTEIN_ASSOCIATION: ArgC
PROTEIN_CLASS: 1.2.1.38

6. acetylornithine transaminase, EC 2.6.1.11
   N Acetyl L glutamate 5 semialdehyde + L Glutamate → N2 Acetyl L ornithine + 2 Oxoglutarate  (cytosol)
   Genes: MBd2125 or MBd4045
   Note: PROTEIN_ASSOCIATION: ArgD
PROTEIN_CLASS: 2.6.1.11

7. acetylornithine transaminase, EC 2.6.1.11
   N2 Acetyl L ornithine + 2 Oxoglutarate → N Acetyl L glutamate 5 semialdehyde + L Glutamate  (cytosol)
   Genes: MBd2125 or MBd4045
   Note: PROTEIN_ASSOCIATION: ArgD
PROTEIN_CLASS: 2.6.1.11

8. glutamate 5 kinase, EC 2.7.2.11
   ATP + L Glutamate → ADP + L Glutamate 5 phosphate  (cytosol)
   Genes: MBd4813
   Note: PROTEIN_ASSOCIATION: ProB
PROTEIN_CLASS: 2.7.2.11

9. ornithine transacetylase, EC 2.3.1.35
   N2 Acetyl L ornithine + L Glutamate → N Acetyl L glutamate + Ornithine  (cytosol)
   Genes: MBd1836
   Note: PROTEIN_ASSOCIATION: ArgJ
PROTEIN_CLASS: 2.3.1.35

10. ornithine transacetylase, EC 2.3.1.35
   N Acetyl L glutamate + Ornithine → N2 Acetyl L ornithine + L Glutamate  (cytosol)
   Genes: MBd1836
   Note: PROTEIN_ASSOCIATION: ArgJ
PROTEIN_CLASS: 2.3.1.35

11. 5 Oxoproline amidohydrolase ATP hydrolysing, EC 3.5.2.9
   ADP + L Glutamate + H + Phosphate → 5 Oxoproline + ATP + 2 H2O  (cytosol)
   Genes: MBd0279
   Note: PROTEIN_ASSOCIATION: OplAH
PROTEIN_CLASS: 3.5.2.9

12. 5 Oxoproline amidohydrolase ATP hydrolysing, EC 3.5.2.9
   5 Oxoproline + ATP + 2 H2O → ADP + L Glutamate + H + Phosphate  (cytosol)
   Genes: MBd0279
   Note: PROTEIN_ASSOCIATION: OplAH
PROTEIN_CLASS: 3.5.2.9

Genes: MBd4430, MBd2125, MBd4045, MBd1834, MBd2844, MBd2308, MBd4813, MBd0279, MBd1836, MBd4075